A KEGG organism pathway
Organism: Azoarcus sp. CIB (Prokaryotes > Bacteria > Betaproteobacteria > Azoarcus)
Projected from a reference pathway through KEGG orthologs, so not all of it need apply to this organism.

[Reaction sequence 1]
1. Chorismate <=> 4-Hydroxybenzoate. 4-Hydroxybenzoate + Pyruvate <=> Chorismate (R01302, EC 4.1.3.40). Catalysed by chorismate lyase: AzCIB_4183; chorismate lyase / 3-hydroxybenzoate synthase: AzCIB_1917.
2. 4-Hydroxybenzoate + all-trans-Polyprenyl diphosphate => 4-Hydroxy-3-polyprenylbenzoate. all-trans-Polyprenyl diphosphate + 4-Hydroxybenzoate <=> 4-Hydroxy-3-polyprenylbenzoate + Diphosphate (R05000, EC 2.5.1.39). Catalysed by 4-hydroxybenzoate polyprenyltransferase: AzCIB_4182.
3. 4-Hydroxy-3-polyprenylbenzoate => 2-Polyprenylphenol. 2-Polyprenylphenol + CO2 <=> 4-Hydroxy-3-polyprenylbenzoate (R04985, EC 4.1.1.98). Catalysed by 4-hydroxy-3-polyprenylbenzoate decarboxylase: AzCIB_4179; flavin prenyltransferase: AzCIB_2692, AzCIB_4578.
4. 2-Polyprenylphenol => 2-Polyprenyl-6-hydroxyphenol. 2-Polyprenylphenol + NADPH + H+ + Oxygen <=> 2-Polyprenyl-6-hydroxyphenol + NADP+ + H2O (R08768, EC 1.14.13.240). Catalysed by 2-polyprenylphenol 6-hydroxylase: AzCIB_0562.
5. 2-Polyprenyl-6-hydroxyphenol => 2-Polyprenyl-6-methoxyphenol. 2-Polyprenyl-6-hydroxyphenol + S-Adenosyl-L-methionine <=> 2-Polyprenyl-6-methoxyphenol + S-Adenosyl-L-homocysteine (R08769, EC 2.1.1.222). Catalysed by 2-polyprenyl-6-hydroxyphenyl methylase / 3-demethylubiquinone-9 3-methyltransferase: AzCIB_3624.
6. 2-Polyprenyl-6-methoxyphenol => 2-Methoxy-6-all-trans-polyprenyl-1,4-benzoquinol. 2-Polyprenyl-6-methoxyphenol + Oxygen <=> 2-Methoxy-6-all-trans-polyprenyl-1,4-benzoquinol + H2O (R12658, EC 1.14.13.-). Catalysed by 2-octaprenyl-6-methoxyphenol hydroxylase: AzCIB_0801.
7. 2-Methoxy-6-all-trans-polyprenyl-1,4-benzoquinol => 5-Methoxy-2-methyl-3-(all-trans-polyprenyl)benzene-1,4-diol. S-Adenosyl-L-methionine + 2-Methoxy-6-all-trans-polyprenyl-1,4-benzoquinol <=> S-Adenosyl-L-homocysteine + 5-Methoxy-2-methyl-3-(all-trans-polyprenyl)benzene-1,4-diol (R09737, EC 2.1.1.201). Catalysed by demethylmenaquinone methyltransferase / 2-methoxy-6-polyprenyl-1,4-benzoquinol methylase: AzCIB_0092.
8. 5-Methoxy-2-methyl-3-(all-trans-polyprenyl)benzene-1,4-diol => 3-Demethylubiquinol. 5-Methoxy-2-methyl-3-(all-trans-polyprenyl)benzene-1,4-diol + Reduced acceptor + Oxygen <=> 3-Demethylubiquinol + Acceptor + H2O (R12067, EC 1.14.99.60). Catalysed by 3-demethoxyubiquinol 3-hydroxylase: AzCIB_0929.
9. 3-Demethylubiquinol => Ubiquinol. S-Adenosyl-L-methionine + 3-Demethylubiquinol <=> S-Adenosyl-L-homocysteine + Ubiquinol (R12657, EC 2.1.1.64). Catalysed by 2-polyprenyl-6-hydroxyphenyl methylase / 3-demethylubiquinone-9 3-methyltransferase: AzCIB_3624.

[Further reactions]
* 2-Succinylbenzoyl-CoA <=> 1,4-Dihydroxy-2-naphthoyl-CoA. 2-Succinylbenzoyl-CoA <=> 1,4-Dihydroxy-2-naphthoyl-CoA + H2O (R07263, EC 4.1.3.36). Catalysed by naphthoate synthase: AzCIB_1513, AzCIB_2502.
* Demethylmenaquinol => Menaquinol. Demethylmenaquinol + S-Adenosyl-L-methionine <=> Menaquinol + S-Adenosyl-L-homocysteine (R09736, EC 2.1.1.163). Catalysed by demethylmenaquinone methyltransferase / 2-methoxy-6-polyprenyl-1,4-benzoquinol methylase: AzCIB_0092.
* Phylloquinone => Phylloquinol. Phylloquinone + NADH + H+ <=> Phylloquinol + NAD+ (R03816, EC 1.6.5.2). Catalysed by NAD(P)H dehydrogenase (quinone): AzCIB_1217, AzCIB_3542; NAD(P)H dehydrogenase (quinone): AzCIB_1100, AzCIB_4427.
* Links 2-Polyprenyl-3-methyl-6-methoxy-1,4-benzoquinone and 2-Polyprenyl-3-methyl-5-hydroxy-6-methoxy-1,4-benzoquinone. 2-Polyprenyl-3-methyl-6-methoxy-1,4-benzoquinone + Reduced acceptor + Oxygen <=> 2-Polyprenyl-3-methyl-5-hydroxy-6-methoxy-1,4-benzoquinone + Acceptor + H2O (R08775, EC 1.14.13.-). Catalysed by 3-demethoxyubiquinol 3-hydroxylase: AzCIB_0929.
* Menaquinone => Menaquinol. Menaquinone + H+ + NADH <=> Menaquinol + NAD+ (R02964, EC 1.6.5.2). Catalysed by NAD(P)H dehydrogenase (quinone): AzCIB_1217, AzCIB_3542; NAD(P)H dehydrogenase (quinone): AzCIB_1100, AzCIB_4427.
* 4-Hydroxybenzoyl-CoA => 4-Hydroxybenzoate. 4-Hydroxybenzoyl-CoA + H2O <=> 4-Hydroxybenzoate + CoA (R01301, EC 3.1.2.23). Catalysed by 4-hydroxybenzoyl-CoA thioesterase: AzCIB_1777, AzCIB_4625.
* 2-Polyprenyl-6-methoxyphenol + Oxygen <=> 2-Polyprenyl-6-methoxy-1,4-benzoquinone + H2O (R08773, EC 1.14.13.-). Catalysed by 2-octaprenyl-6-methoxyphenol hydroxylase: AzCIB_0801.
* 2-Polyprenyl-6-methoxy-1,4-benzoquinone + S-Adenosyl-L-methionine <=> 2-Polyprenyl-3-methyl-6-methoxy-1,4-benzoquinone + S-Adenosyl-L-homocysteine (R08774). Catalysed by demethylmenaquinone methyltransferase / 2-methoxy-6-polyprenyl-1,4-benzoquinol methylase: AzCIB_0092.

The pathway described above: Ubiquinone and other terpenoid-quinone biosynthesis - Azoarcus sp. CIB
KEGG pathway azi00130
Class: Metabolism > Metabolism of cofactors and vitamins

[Modules complete in this genome]
* Ubiquinone biosynthesis, prokaryotes, chorismate (+ polyprenyl-PP) => ubiquinol (M00117)
* Ubiquinone biosynthesis, O2-independent, prokaryotes, chorismate (+ polyprenyl-PP) => ubiquinol (M00989)
